A KEGG organism pathway
Organism: Listeria monocytogenes SLCC2540 (serotype 3b) (Prokaryotes > Bacteria > Bacilli > Listeria)
The steps and any description are KEGG's general ones. This genome's genes are matched to them by orthology.

## Reactions
* Lactoyl-CoA => (S)-Lactate. Lactoyl-CoA + Acetate <=> (S)-Lactate + Acetyl-CoA (R05508, EC 2.8.3.1). Catalysed by propionate CoA-transferase: pct (LMOSLCC2540_2270).
* Acrylamide => Acrylic acid. Acrylic acid + Ammonia <=> Acrylamide + H2O (R05551, EC 3.5.1.4). Catalysed by amidase: LMOSLCC2540_0846, LMOSLCC2540_2644.
* 3-Vinylcatechol => 2-Hydroxy-6-oxoocta-2,4,7-trienoate. 3-Vinylcatechol + Oxygen <=> 2-Hydroxy-6-oxoocta-2,4,7-trienoate (R05404, EC 1.13.11.2). Catalysed by catechol 2,3-dioxygenase: LMOSLCC2540_0654.
* 2-Phenylacetamide => Phenylacetic acid. 2-Phenylacetamide + H2O <=> Phenylacetic acid + Ammonia (R02540, EC 3.5.1.4). Catalysed by amidase: LMOSLCC2540_0846, LMOSLCC2540_2644.

Name of this pathway: Styrene degradation - Listeria monocytogenes SLCC2540 (serotype 3b)
KEGG pathway lmot00643
Class: Metabolism > Xenobiotics biodegradation and metabolism
